Nucleotide Salvage Pathway in Pseudobutyrivibrio ruminis HUN009
Subsystem of EMBL GEMs Pseudobutyrivibrio ruminis HUN009, a genome-scale metabolic model of Pseudobutyrivibrio ruminis HUN009. It holds 83 reactions and 45 genes.
The model file names no subsystems; reactions are grouped by the subsystem or pathway that their identifiers have in BiGG, VMH, KEGG or MetaCyc, so a group may be only a fragment of its pathway.

reaction | equation | compartment | EC | gene rule | PMID
Adenylate kinase | AMP + ATP <-> 2 ADP | cytosol | 2.7.4.3 | WP_033153087.1 | -
Adentylate kinase (GTP) | AMP + GTP <-> ADP + GDP | cytosol | 2.7.4.4 | WP_033153087.1 or WP_081828678.1 | -
Adenylate cyclase | ATP -> CAMP + Diphosphate | cytosol | 4.6.1.1 | - | -
3',5'-cyclic-nucleotide phosphodiesterase | CAMP + H2O -> AMP + H+ | cytosol | 3.1.4.53 | WP_033153022.1 or WP_052169770.1 or WP_052169967.1 | -
ATP amine hydrolysis (spontaneous) | ATP + H+ + H2O -> ITP + Ammonium | cytosol | 3.5.4.18 | none (spontaneous) | -
Adentylate kinase (ITP) | AMP + ITP <-> ADP + IDP | cytosol | - | WP_033153087.1 | -
Nucleoside-triphosphatase (ITP) | H2O + ITP -> H+ + IDP + Phosphate | cytosol | 3.6.1.5 | WP_033153828.1 | -
Nucleoside triphosphate pyrophosphorylase (itp) | H2O + ITP -> H+ + IMP + Diphosphate | cytosol | 3.6.1.8 | WP_033153331.1 | -
5'-nucleotidase (IMP) | H2O + IMP -> Inosine + Phosphate | cytosol | 3.1.3.5 | WP_033154273.1 | -
Purine-nucleoside phosphorylase (Inosine) | Inosine + Phosphate <-> Hypoxanthine + Alpha-D-Ribose 1-phosphate | cytosol | 2.4.2.15 | WP_033151613.1 | -
Hypoxanthine phosphoribosyltransferase (Hypoxanthine) | Hypoxanthine + 5-Phospho-alpha-D-ribose 1-diphosphate -> IMP + Diphosphate | cytosol | 2.4.2.8 | WP_033152848.1 | -
Purine-nucleoside phosphorylase (Deoxyinosine) | Deoxyinosine + Phosphate <-> 2-Deoxy-D-ribose 1-phosphate + Hypoxanthine | cytosol | 2.4.2.4 | WP_033151613.1 | -
Deoxyuridine phosphorylase | Deoxyuridine + Phosphate <-> 2-Deoxy-D-ribose 1-phosphate + Uracil | cytosol | 2.4.2.4 | WP_033151613.1 or WP_033154073.1 | -
Purine-nucleoside phosphorylase (Deoxyadenosine) | Deoxyadenosine + Phosphate <-> 2-Deoxy-D-ribose 1-phosphate + Adenine | cytosol | 2.4.2.1 | WP_033151613.1 | -
Purine-nucleoside phosphorylase (Deoxyguanosine) | Deoxyguanosine + Phosphate <-> 2-Deoxy-D-ribose 1-phosphate + Guanine | cytosol | 2.4.2.4 | WP_033151613.1 | -
Thymidine phosphorylase | Phosphate + Thymidine <-> 2-Deoxy-D-ribose 1-phosphate + Thymine | cytosol | 2.4.2.4 | WP_033154073.1 | -
Guanine deaminase | Guanine + H+ + H2O -> Ammonium + Xanthine | cytosol | 3.5.4.3 | WP_033153529.1 | -
Purine-nucleoside phosphorylase (Xanthosine) | Phosphate + Xanthosine <-> Alpha-D-Ribose 1-phosphate + Xanthine | cytosol | 2.4.2.1 | WP_033151613.1 | -
Purine-nucleoside phosphorylase (Adenosine) | Adenosine + Phosphate <-> Adenine + Alpha-D-Ribose 1-phosphate | cytosol | 2.4.2.1 | WP_033151613.1 | -
Adenine deaminase | Adenine + H+ + H2O -> Hypoxanthine + Ammonium | cytosol | 3.5.4.2 | WP_033154726.1 | -
Adenine phosphoribosyltransferase | Adenine + 5-Phospho-alpha-D-ribose 1-diphosphate -> AMP + Diphosphate | cytosol | 2.4.2.8 | WP_033154517.1 | -
Purine-nucleoside phosphorylase (Guanosine) | Guanosine + Phosphate <-> Guanine + Alpha-D-Ribose 1-phosphate | cytosol | 2.4.2.15 | WP_033151613.1 | -
Guanine phosphoribosyltransferase | Guanine + 5-Phospho-alpha-D-ribose 1-diphosphate -> GMP + Diphosphate | cytosol | 2.4.2.8 | WP_033152848.1 or WP_033154517.1 | -
Guanylate kinase (GMP:ATP) | ATP + GMP <-> ADP + GDP | cytosol | 2.7.4.8 | WP_033154279.1 or WP_033154833.1 or WP_081828678.1 | -
5'-nucleotidase (GMP) | GMP + H2O -> Guanosine + Phosphate | cytosol | 3.1.3.5 | WP_033154273.1 | -
Pyrimidine-nucleoside phosphorylase (uracil) | Phosphate + Uridine <-> Alpha-D-Ribose 1-phosphate + Uracil | cytosol | 2.4.2.3 | WP_033154073.1 | -
Uracil phosphoribosyltransferase | 5-Phospho-alpha-D-ribose 1-diphosphate + Uracil -> Diphosphate + UMP | cytosol | 2.4.2.9 | WP_033153058.1 | -
5'-nucleotidase (UMP) | H2O + UMP -> Phosphate + Uridine | cytosol | 3.1.3.5 | WP_033154273.1 | -
Uridine kinase  ATPUridine | ATP + Uridine -> ADP + H+ + UMP | cytosol | 2.7.1.48 | WP_033154452.1 or WP_033154551.1 | -
UMP kinase | ATP + UMP <-> ADP + UDP | cytosol | 2.7.4.4 | WP_033154004.1 or WP_033154162.1 | -
Uridine kinase (GTP:Uridine) | GTP + Uridine -> GDP + H+ + UMP | cytosol | 2.7.1.48 | WP_033154452.1 or WP_033154551.1 | -
Cytidylate kinase (CMP) | ATP + CMP <-> ADP + CDP | cytosol | 2.7.4.25 | WP_033154162.1 | -
Nucleoside-diphosphate kinase (ATP:CDP) | ATP + CDP <-> ADP + CTP | cytosol | 2.7.4.6 | WP_033153087.1 | -
Nucleoside-triphosphatase (CTP) | CTP + H2O -> CDP + H+ + Phosphate | cytosol | 3.6.1.5 | WP_033153828.1 | -
Ribonucleoside-diphosphate reductase (CDP) | CDP + Reduced thioredoxin -> DCDP + H2O + Oxidized thioredoxin | cytosol | 1.17.4.1 | WP_033153754.1 | -
Cytidylate kinase (dCMP) | ATP + DCMP <-> ADP + DCDP | cytosol | 2.7.4.25 | WP_033154162.1 | -
Nucleoside-diphosphate kinase (ATP:dCDP) | ATP + DCDP <-> ADP + DCTP | cytosol | 2.7.4.6 | WP_033153087.1 | -
Ribonucleoside triphosphate reductase  CTP | CTP + Reduced thioredoxin -> DCTP + H2O + Oxidized thioredoxin | cytosol | 1.17.4.2 | WP_033151593.1 or WP_033154050.1 | -
Deoxyadenylate kinase | ATP + DAMP <-> ADP + DADP | cytosol | 2.7.4.3 | WP_033153087.1 or WP_099047342.1 | -
Nucleoside-diphosphate kinase (ATP:dADP) | ATP + DADP <-> ADP + DATP | cytosol | 2.7.4.6 | WP_033153087.1 | -
DATP amine hydrolysis (spontaneous) | DATP + H+ + H2O -> DITP + Ammonium | cytosol | - | none (spontaneous) | -
Nucleoside triphosphate pyrophosphorylase (ditp) | DITP + H2O -> DIMP + H+ + Diphosphate | cytosol | 3.6.1.66 | WP_033153331.1 | -
5'-nucleotidase (dIMP) | DIMP + H2O -> Deoxyinosine + Phosphate | cytosol | - | WP_033154273.1 | -
Deoxyguanylate kinase (dGMP:ATP) | ATP + DGMP <-> ADP + DGDP | cytosol | 2.7.4.8 | WP_033154279.1 or WP_033154833.1 | -
Nucleoside-diphosphate kinase (ATP:dGDP) | ATP + DGDP <-> ADP + DGTP | cytosol | 2.7.4.6 | WP_033153087.1 | -
Nucleoside triphosphate tripolyhydrolase | DGTP + H2O -> Deoxyguanosine + Inorganic triphosphate | cytosol | 3.1.5.1 | WP_033154454.1 | -
Diguanylate cyclase | 2 GTP -> 2 Diphosphate + Cyclic diguanosine monophosphate | cytosol | - | WP_033151504.1 or WP_033151774.1 or WP_033151778.1 or WP_033153679.1 or WP_033153845.1 or WP_033154326.1 or WP_033154327.1 or WP_033154408.1 or WP_052169754.1 or WP_052169766.1 or WP_052169770.1 or WP_052169800.1 or WP_081828583.1 or WP_081828609.1 | -
GTP amine hydrolysis (spontaneous) | GTP + H+ + H2O -> Ammonium + XTP | cytosol | - | none (spontaneous) | -
Nucleoside triphosphate pyrophosphorylase (xtp) | H2O + XTP -> H+ + Diphosphate + Xanthosine 5'-phosphate | cytosol | 3.6.1.66 | WP_033153331.1 | -
5'-nucleotidase (XMP) | H2O + Xanthosine 5'-phosphate -> Phosphate + Xanthosine | cytosol | 3.1.3.5 | WP_033154273.1 | -
Linear diguanylate phosphodiesterase | H2O + 5-Phosphoguanylyl(3->5)guanosine -> 2 GMP + H+ | cytosol | - | - | -
Nucleoside-diphosphate kinase (ATP:GDP) | ATP + GDP <-> ADP + GTP | cytosol | 2.7.4.6 | WP_033153087.1 | -
Nucleoside-diphosphate kinase (ATP:UDP) | ATP + UDP <-> ADP + UTP | cytosol | 2.7.4.6 | WP_033153087.1 | -
Ribonucleoside triphosphate reductase  UTP | Reduced thioredoxin + UTP -> DUTP + H2O + Oxidized thioredoxin | cytosol | 1.17.4.2 | WP_033151593.1 or WP_033154050.1 | -
DUTP diphosphatase | DUTP + H2O -> DUMP + H+ + Diphosphate | cytosol | 3.6.1.23 | WP_033154052.1 | -
5'-nucleotidase (dUMP) | DUMP + H2O -> Deoxyuridine + Phosphate | cytosol | 3.1.3.89 | WP_033154273.1 | -
Deoxyuridine kinase (ATP:Deoxyuridine) | ATP + Deoxyuridine -> ADP + DUMP + H+ | cytosol | 2.7.1.21 | WP_033151893.1 | -
Thymidylate synthase | DUMP + 5,10-Methylenetetrahydrofolate -> 7,8-Dihydrofolate + DTMP | cytosol | 2.1.1.45 | WP_033151617.1 | -
DTMP kinase | ATP + DTMP <-> ADP + DTDP | cytosol | 2.7.4.9 | - | -
Nucleoside-diphosphate kinase (ATP:dTDP) | ATP + DTDP <-> ADP + DTTP | cytosol | 2.7.4.6 | WP_033153087.1 | -
5'-nucleotidase (dTMP) | DTMP + H2O -> Phosphate + Thymidine | cytosol | 3.1.3.89 | WP_033154273.1 | -
Thymidine kinase (ATP:thymidine) | ATP + Thymidine -> ADP + DTMP + H+ | cytosol | 2.7.1.21 | WP_033151893.1 | -
Uridylate kinase (dUMP) | ATP + DUMP <-> ADP + DUDP | cytosol | 2.7.4.9 | WP_033154004.1 or WP_033154162.1 | -
Nucleoside-diphosphate kinase (ATP:dUDP) | ATP + DUDP <-> ADP + DUTP | cytosol | 2.7.4.6 | WP_033153087.1 | -
Nicotinate-nucleotide adenylyltransferase | ATP + H+ + Nicotinate D-ribonucleotide <-> Deamino-NAD+ + Diphosphate | cytosol | 2.7.7.18 | WP_081828625.1 | -
5'-nucleotidase (dCMP) | DCMP + H2O -> Deoxycytidine + Phosphate | cytosol | 3.1.3.89 | WP_033154273.1 | -
Deoxycytidine deaminase | Deoxycytidine + H+ + H2O -> Deoxyuridine + Ammonium | cytosol | 3.5.4.5 | WP_033153284.1 | -
5'-nucleotidase (CMP) | CMP + H2O -> Cytidine + Phosphate | cytosol | 3.1.3.91 | WP_033154273.1 | -
Cytidine deaminase | Cytidine + H+ + H2O -> Ammonium + Uridine | cytosol | 3.5.4.5 | WP_033153284.1 | -
ATP:cytidine 5'-phosphotransferase | ATP + Cytidine -> ADP + CMP + H+ | cytosol | 2.7.1.48 | WP_033154551.1 | -
Cytidine kinase (GTP) | Cytidine + GTP -> CMP + GDP + H+ | cytosol | 2.7.1.48 | WP_033154452.1 or WP_033154551.1 | -
5'-nucleotidase (dAMP) | DAMP + H2O -> Deoxyadenosine + Phosphate | cytosol | 3.1.3.89 | WP_033154273.1 | -
Deoxyadenosine deaminase | Deoxyadenosine + H+ + H2O -> Deoxyinosine + Ammonium | cytosol | 3.5.4.4 | WP_033152438.1 | -
5'-nucleotidase (AMP) | AMP + H2O -> Adenosine + Phosphate | cytosol | 3.1.3.5 | WP_033154273.1 | -
Adenosine deaminase | Adenosine + H+ + H2O -> Inosine + Ammonium | cytosol | 3.5.4.4 | WP_033152438.1 | -
Adenosine kinase | Adenosine + ATP -> ADP + AMP + H+ | cytosol | 2.7.1.74 | WP_033153087.1 | -
5'-nucleotidase (dGMP) | DGMP + H2O -> Deoxyguanosine + Phosphate | cytosol | 3.1.3.89 | WP_033154273.1 | -
Nucleoside-triphosphatase (GTP) | GTP + H2O -> GDP + H+ + Phosphate | cytosol | 3.6.5.6 | WP_033153828.1 | -
Ribonucleoside-diphosphate reductase (ADP) | ADP + Reduced thioredoxin -> DADP + H2O + Oxidized thioredoxin | cytosol | 1.17.4.1 | WP_033153754.1 | -
Ribonucleoside-diphosphate reductase (GDP) | GDP + Reduced thioredoxin -> DGDP + H2O + Oxidized thioredoxin | cytosol | 1.17.4.1 | WP_033153754.1 | -
Ribonucleoside-diphosphate reductase (UDP) | Reduced thioredoxin + UDP -> DUDP + H2O + Oxidized thioredoxin | cytosol | 1.17.4.1 | WP_033153754.1 | -
Ribonucleoside triphosphate reductase  ATP | ATP + Reduced thioredoxin -> DATP + H2O + Oxidized thioredoxin | cytosol | 1.17.4.2 | WP_033151593.1 or WP_033154050.1 | -
Ribonucleoside triphosphate reductase  GTP | GTP + Reduced thioredoxin -> DGTP + H2O + Oxidized thioredoxin | cytosol | 1.17.4.2 | WP_033151593.1 or WP_033154050.1 | -

Genes: WP_033152438.1, WP_033154726.1, WP_033153087.1, WP_081828678.1, WP_033154517.1, WP_033153284.1, WP_033154551.1, WP_033154452.1, WP_033154162.1, WP_099047342.1, WP_033154279.1, WP_033154833.1, WP_033151504.1, WP_033151774.1, WP_033151778.1, WP_033153679.1, WP_033153845.1, WP_033154326.1, WP_033154327.1, WP_033154408.1, WP_052169754.1, WP_052169766.1, WP_052169770.1, WP_052169800.1, WP_081828583.1, WP_081828609.1, WP_033151893.1, WP_033151613.1, WP_033154073.1, WP_033154052.1, WP_033153529.1, WP_033152848.1, WP_081828625.1, WP_033154273.1, WP_033153828.1, WP_033153331.1, WP_033154454.1, WP_033153022.1, WP_052169967.1, WP_033153754.1, WP_033151593.1, WP_033154050.1, WP_033151617.1, WP_033154004.1, WP_033153058.1